Exchange and demand reactions in Lachnospiraceae bacterium UBA5899
Subsystem of 1952106.0 (lanl/friendlyNets), a genome-scale metabolic model of Lachnospiraceae bacterium UBA5899. It holds 84 reactions.

Boundary reactions, extracellular space, both ways: H+; Fumarate; Succinate; Pb; Salicin; Cd2+; Cbl; GLUM; D-Fructose; Ca2+; Cu2+; L-Leucine; D-Mannitol; chromate; Cys-Gly; NH3; hexanesulfonate; Maltose; K+; Phosphate; Zn2+; Deoxycytidine; Sucrose; ethanesulfonate; Dulcose; Taurine; Spermidine; Carnitine; Xylose; N-Acetyl-D-glucosamine; Gly-Cys; Ursin; Putrescine; Allantoin; Riboflavin; Amylotriose; Sorbitol; Cytosine; D-Mannose; Thiamin; Fe2+; Isethionate; butanesulfonate; Formate; Na+; BET; Hg2+; L-Cysteate; D-Glucose; MOPS; TRHL; Sulfoacetate; Maltohexaose; L-Isoleucine; BIOT; Vitamin B12; Choline; methanesulfonate; Uracil; L-Valine; Calomide; Ala-Ala; H2O; Mg; fe3; O2; CO2.

Boundary reactions, cytosol, leaves the system: Biomass; glycogen(n-1); S-Adenosyl-4-methylthio-2-oxobutanoate.

Boundary reactions, extracellular space, enters the system: NADP; Mn2+; Ciliatine; Deoxyadenosine; Folate; Nicotinamide ribonucleotide; TTP; Co2+; Heme; Dephospho-CoA; Cl-; S-Adenosyl-L-methionine; 1,2-Diacyl-sn-glycerol dioctadecanoyl.

Boundary reactions, extracellular space, leaves the system: 7-8-Diaminononanoate.